Pathway: Acarbose and validamycin biosynthesis - Synechocystis sp. PCC 6803 GT-I
KEGG pathway syt00525
Organism: Synechocystis sp. PCC 6803 GT-I (Prokaryotes > Bacteria > Cyanobacteriota > Synechocystis)
Projected from a reference pathway through KEGG orthologs, so not all of it need apply to this organism.
Class: Metabolism > Biosynthesis of other secondary metabolites

Reactions
D-Glucose 1-phosphate => dTDP-glucose. dTTP + D-Glucose 1-phosphate <=> Diphosphate + dTDP-glucose (R02328, EC 2.7.7.24). Catalysed by glucose-1-phosphate thymidylyltransferase: rfbA (SYNGTI_2252).
dTDP-glucose => dTDP-4-oxo-6-deoxy-D-glucose. dTDP-glucose <=> dTDP-4-oxo-6-deoxy-D-glucose + H2O (R06513, EC 4.2.1.46). Catalysed by dTDP-glucose 4,6-dehydratase: rfbB (SYNGTI_2555).

Compounds on the reference map, across all species
D-Glucose 1-phosphate; dTDP-glucose; dTDP-4-amino-4,6-dideoxy-D-glucose; Acarbose; dTDP-4-oxo-6-deoxy-D-glucose; Validamycin A; 2-epi-5-epi-Valiolone; 2-epi-5-epi-Valiolone 7-phosphate; 5-epi-Valiolone 7-phosphate; 5-epi-Valiolone; 2-Keto-5-epi-valiolone; Valienone; Valienone 7-phosphate; Salbostatin; Cetoniacytone A; Validoxylamine A; alpha-D-Sedoheptulopyranose 7-phosphate; Acarbose 7IV-phosphate; 5-epi-Valiolol 7-phosphate; 1-epi-Valienol 7-phosphate; 1,7-Diphospho-1-epi-valienol; NDP-1-epi-valienol 7-phosphate; dTDP-acarviose-7-phosphate; 1-epi-Valienol 1-phosphate; NDP-1-epi-valienol; Salbostatin 6'-phosphate; Validamine 7-phosphate; Validone 7-phosphate; Validoxylamine A 7'-phosphate; 2-Amino-5-epi-valiolone; 2-Aminovalienone; Cetoniacytone B; Validamycin B; Valienol 1-phosphate; GDP-valienol; Valienol 7-phosphate

Related pathways
Pentose phosphate pathway; Amino sugar and nucleotide sugar metabolism
